BiGGr 562_13780: Glycine and Serine Metabolism
Organism: Escherichia coli (genome 562.13780)
18 reactions and 20 genes.
The model file names no subsystems; reactions are grouped by the subsystem or pathway that their identifiers have in BiGG, VMH, KEGG or MetaCyc, so a group may be only a fragment of its pathway.

reaction | equation | compartment | EC | gene rule | PMID
L-threonine dehydrogenase | NAD(1-) + L-threonine zwitterion -> L-2-amino-3-oxobutanoic acid + hydron + NADH(2-) | cytosol | 1.1.1.103 | COJAGOOJ_04171 or COJAGOOJ_04203 | -
glycine C-acetyltransferase | acetyl-CoA(4-) + glycine <-> L-2-amino-3-oxobutanoic acid + coenzyme A(4-) | cytosol | 2.3.1.29, 2.3.1.37 | COJAGOOJ_04170 | -
(S)-alpha-hydroxyglutarate dehydrogenase | (S)-2-hydroxyglutarate(2-) + NAD(1-) <-> 2-oxoglutarate(2-) + hydron + NADH(2-) | cytosol | 1.1.1.272, 1.1.1.399, 1.1.1. | COJAGOOJ_00351 | -
(R)-alpha-hydroxyglutarate dehydrogenase | NAD(1-) + (R)-2-hydroxyglutarate(2-) <-> 2-oxoglutarate(2-) + hydron + NADH(2-) | cytosol | - | COJAGOOJ_00351 | -
L-serine dehydrogenase | NADP(3-) + L-serine <-> L-3-oxoalanine zwitterion + hydron + NADPH(4-) | cytosol | 1.1.1.276 | COJAGOOJ_01852 | -
D-serine dehydrogenase | NADP(3-) + D-serine <-> L-3-oxoalanine zwitterion + hydron + NADPH(4-) | cytosol | - | COJAGOOJ_01852 | -
glycerate kinase | ATP(4-) + D-glycerate -> 2-phosphonato-D-glycerate(3-) + ADP(3-) + hydron | cytosol | 2.7.1.165, 2.7.1.31 | COJAGOOJ_00148 | -
phospho-L-serine phosphatase (periplasmic) | H2O + O-phosphonato-L-serine(2-) -> phosphate + L-serine | periplasm | 3.1.3.3 | COJAGOOJ_03705 or COJAGOOJ_02946 | -
sarcosine oxidase | H2O + dioxygen + sarcosine -> formaldehyde + glycine + hydrogen peroxide | cytosol | 1.5.3.1 | COJAGOOJ_02299 | -
glycine hydroxymethyltransferase, reversible | L-serine + (6S)-5,6,7,8-tetrahydrofolate(2-) <-> glycine + H2O + (6R)-5,10-methylenetetrahydrofolate(2-) | cytosol | 2.1.2.1 | COJAGOOJ_00711 | -
4-hydroxy-L-threonine aldolase | 4-hydroxy-L-threonine <-> (Z)-1,2-ethenediol + glycine | cytosol | - | COJAGOOJ_02483 | -
N-methyltryptophan oxidase | 3-(1H-indol-3-yl)-2-(methylamino)propanoic acid + H2O + dioxygen -> formaldehyde + hydrogen peroxide + L-tryptophan zwitterion | cytosol | 1.5.3.2 | COJAGOOJ_02299 | -
phosphoglycerate dehydrogenase | 3-phosphonato-D-glycerate(3-) + NAD(1-) -> 3-phosphonatooxypyruvate(3-) + hydron + NADH(2-) | cytosol | 1.1.1.95 | COJAGOOJ_00351 | -
phosphoserine transaminase | 3-phosphonatooxypyruvate(3-) + L-glutamate(1-) -> 2-oxoglutarate(2-) + O-phosphonato-L-serine(2-) | cytosol | 2.6.1.52 | COJAGOOJ_02446 | -
phosphoserine phosphatase (L-serine) | H2O + O-phosphonato-L-serine(2-) -> phosphate + L-serine | cytosol | 3.1.3.3 | COJAGOOJ_03352 | -
L-serine deaminase | L-serine -> ammonium + pyruvate | cytosol | 4.3.1.15, 4.3.1.17, 4.3.1.19 | COJAGOOJ_00157 or COJAGOOJ_01532 or COJAGOOJ_00477 or COJAGOOJ_04062 or COJAGOOJ_00152 | -
D-serine deaminase | D-serine -> ammonium + pyruvate | cytosol | 4.3.1.18 | COJAGOOJ_00889 | -
S-2-hydroxyglutarate oxidase | (S)-2-hydroxyglutarate(2-) + dioxygen -> 2-oxoglutarate(2-) + hydrogen peroxide | cytosol | - | GAP | -